AGORA2 Streptococcus pneumoniae GA18523: Fatty acid synthesis
Organism: Streptococcus pneumoniae GA18523
92 reactions and 2 genes.

reaction | equation | compartment | EC | gene rule | PMID
3OAS10M11: 10-methyl-undecanoyl-ACPmalonyl-[acyl-carrier-protein] C-acyltransferase (decarboxylating) | 10-methyl-undecanoyl-ACP + H+ + Malonyl-[acyl-carrier protein] => 12-methyl-3-oxo-tridecanoyl-ACP + acyl carrier protein + CO2 | cytosol | 2.3.1.41 | unknown gene and SPAR54_RS05605 | -
3OAR12M13: 12-methyl-3-oxo-tridecanoyl-ACPNADP+ oxidoreductase | 12-methyl-3-oxo-tridecanoyl-ACP + H+ + NADPH <=> 12-methyl-3-hydroxy-tridecanoyl-ACP + NADP+ | cytosol | 1.1.1.100 | SPAR54_RS05625 | -
3OAS12M13: 12-methyl-tridecanoyl-ACPmalonyl-[acyl-carrier-protein] C-acyltransferase (decarboxylating) | 12-methyl-tridecanoyl-ACP + H+ + Malonyl-[acyl-carrier protein] => 14-methyl-3-oxo-pentadecanoyl-ACP + acyl carrier protein + CO2 | cytosol | 2.3.1.41 | SPAR54_RS05605 and unknown gene | -
3OAR14M15: 14-methyl-3-oxo-pentadecanoyl-ACPNADP+ oxidoreductase | 14-methyl-3-oxo-pentadecanoyl-ACP + H+ + NADPH <=> 14-methyl-3-hydroxy-pentadecanoyl-ACP + NADP+ | cytosol | 1.1.1.100 | SPAR54_RS05625 | -
3OAS2M3: 2-methylpropionyl-ACPmalonyl-[acyl-carrier-protein] C-acyltransferase (decarboxylating) | 2-methylpropionyl-ACP,isobutyryl-ACP + H+ + Malonyl-[acyl-carrier protein] => 4-methyl-3-oxo-pentanoyl-ACP + acyl carrier protein + CO2 | cytosol | 2.3.1.41 | SPAR54_RS05605 and unknown gene | -
3OAR4M5: 4-methyl-3-oxo-pentanoyl-ACPNADP+ oxidoreductase | 4-methyl-3-oxo-pentanoyl-ACP + H+ + NADPH <=> 4-methyl-3-hydroxy-pentanoyl-ACP + NADP+ | cytosol | 1.1.1.100 | SPAR54_RS05625 | -
3OAS3M4: 3-methylbutanoyl-ACPmalonyl-[acyl-carrier-protein] C-acyltransferase (decarboxylating) | 3-methylbutanoyl-ACP,isovaleryl-ACP + H+ + Malonyl-[acyl-carrier protein] => 5-methyl-3-oxo-hexanoyl-ACP + acyl carrier protein + CO2 | cytosol | 2.3.1.41 | SPAR54_RS05605 and unknown gene | -
3OAR5M6: 5-methyl-3-oxo-hexanoyl-ACPNADP+ oxidoreductase | 5-methyl-3-oxo-hexanoyl-ACP + H+ + NADPH <=> 5-methyl-3-hydroxy-hexanoyl-ACP + NADP+ | cytosol | 1.1.1.100 | SPAR54_RS05625 | -
3HAD5M6: 5-methyl-3-hydroxy-hexanoyl-ACP hydro-lyase | 5-methyl-3-hydroxy-hexanoyl-ACP => 5-methyl-trans-hex-2-enoyl-ACP + H2O | cytosol | 4.2.1.59 | - | -
EAR5M6: 5mthex2eACP[c][e]:nad[c]P+ oxidoreductase (A-specific) | 5-methyl-trans-hex-2-enoyl-ACP + H+ + NADPH => 5-methyl-hexanoyl-ACP + NADP+ | cytosol | 1.3.1.10 | - | -
3OAS5M6: 5-methyl-hexanoyl-ACPmalonyl-[acyl-carrier-protein] C-acyltransferase (decarboxylating) | 5-methyl-hexanoyl-ACP + H+ + Malonyl-[acyl-carrier protein] => 7-methyl-3-oxo-octanoyl-ACP + acyl carrier protein + CO2 | cytosol | 2.3.1.41 | unknown gene and SPAR54_RS05605 | -
3OAR7M8: 7-methyl-3-oxo-octanoyl-ACPNADP+ oxidoreductase | 7-methyl-3-oxo-octanoyl-ACP + H+ + NADPH <=> 7-methyl-3-hydroxy-octanoyl-ACP + NADP+ | cytosol | 1.1.1.100 | SPAR54_RS05625 | -
3HAD7M8: 7-methyl-3-hydroxy-octanoyl-ACP hydro-lyase | 7-methyl-3-hydroxy-octanoyl-ACP => 7-methyl-trans-oct-2-enoyl-ACP + H2O | cytosol | 4.2.1.59 | - | -
EAR7M8: 7mtoct2eACP[c][e]:nad[c]P+ oxidoreductase (A-specific) | 7-methyl-trans-oct-2-enoyl-ACP + H+ + NADPH => 7-methyl-octanoyl-ACP + NADP+ | cytosol | 1.3.1.10 | - | -
3OAS7M8: 7-methyl-octanoyl-ACPmalonyl-[acyl-carrier-protein] C-acyltransferase (decarboxylating) | 7-methyl-octanoyl-ACP + H+ + Malonyl-[acyl-carrier protein] => 9-methyl-3-oxo-decanoyl-ACP + acyl carrier protein + CO2 | cytosol | 2.3.1.41 | SPAR54_RS05605 and unknown gene | -
3OAR9M10: 9-methyl-3-oxo-decanoyl-ACPNADP+ oxidoreductase | 9-methyl-3-oxo-decanoyl-ACP + H+ + NADPH <=> 9-methyl-3-hydroxy-decanoyl-ACP + NADP+ | cytosol | 1.1.1.100 | SPAR54_RS05625 | -
3HAD9M10: 9-methyl-3-hydroxy-decanoyl-ACP hydro-lyase | 9-methyl-3-hydroxy-decanoyl-ACP => 9-methyl-trans-dec-2-enoyl-ACP + H2O | cytosol | 4.2.1.59 | - | -
EAR9M10: 9mtdec2eACP[c][e]:nad[c]P+ oxidoreductase (A-specific | 9-methyl-trans-dec-2-enoyl-ACP + H+ + NADPH => 9-methyl-decanoyl-ACP + NADP+ | cytosol | 1.3.1.10 | - | -
3OAS9M10: 9-methyl-decanoyl-ACPmalonyl-[acyl-carrier-protein] C-acyltransferase (decarboxylating) | 9-methyl-decanoyl-ACP + H+ + Malonyl-[acyl-carrier protein] => 11-methyl-3-oxo-dodecanoyl-ACP + acyl carrier protein + CO2 | cytosol | 2.3.1.41 | SPAR54_RS05605 and unknown gene | -
3OAR11M12: 11-methyl-3-oxo-dodecanoyl-ACPNADP+ oxidoreductase | 11-methyl-3-oxo-dodecanoyl-ACP + H+ + NADPH <=> 11-methyl-3-hydroxy-dodecanoyl-ACP + NADP+ | cytosol | 1.1.1.100 | SPAR54_RS05625 | -
3HAD11M12: 11-methyl-3-hydroxy-dodecanoyl-ACP hydro-lyase | 11-methyl-3-hydroxy-dodecanoyl-ACP => 11-methyl-trans-dodec-2-enoyl-ACP + H2O | cytosol | 4.2.1.59 | - | -
EAR11M12: 11mtddec2eACP[c][e]:nad[c]P+ oxidoreductase (A-specific) | 11-methyl-trans-dodec-2-enoyl-ACP + H+ + NADPH => 11-methyl-dodecanoyl-ACP + NADP+ | cytosol | 1.3.1.10 | - | -
3OAS11M12: 11-methyl-dodecanoyl-ACPmalonyl-[acyl-carrier-protein] C-acyltransferase (decarboxylating) | 11-methyl-dodecanoyl-ACP + H+ + Malonyl-[acyl-carrier protein] => 13-methyl-3-oxo-tetra-decanoyl-ACP + acyl carrier protein + CO2 | cytosol | 2.3.1.41 | SPAR54_RS05605 and unknown gene | -
3OAR13M14: 13-methyl-3-oxo-tetra-decanoyl-ACPNADP+ oxidoreductase | 13-methyl-3-oxo-tetra-decanoyl-ACP + H+ + NADPH <=> 13-methyl-3-hydroxy-tetra-decanoyl-ACP + NADP+ | cytosol | 1.1.1.100 | SPAR54_RS05625 | -
3HAD13M14: 13-methyl-3-hydroxy-tetra-decanoyl-ACP hydro-lyase | 13-methyl-3-hydroxy-tetra-decanoyl-ACP => 13-methyl-trans-tetra-dec-2-enoyl-ACP + H2O | cytosol | 4.2.1.59 | - | -
EAR13M14x: 13-methyl-trans-tetra-dec-2-enoyl-ACPNAD+ oxidoreductase (A-specific) | 13-methyl-trans-tetra-dec-2-enoyl-ACP + H+ + NADH => 13-methyl-tetra-decanoyl-ACP + NAD+ | cytosol | 1.3.1.9 | - | -
3OAS13M14: 13-methyl-tetra-decanoyl-ACPmalonyl-[acyl-carrier-protein] C-acyltransferase (decarboxylating) | 13-methyl-tetra-decanoyl-ACP + H+ + Malonyl-[acyl-carrier protein] => 15-methyl-3-oxo-hexa-decanoyl-ACP + acyl carrier protein + CO2 | cytosol | 2.3.1.41 | unknown gene and SPAR54_RS05605 | -
3OAR15M16: 15-methyl-3-oxo-hexa-decanoyl-ACPNADP+ oxidoreductase | 15-methyl-3-oxo-hexa-decanoyl-ACP + H+ + NADPH <=> 15-methyl-3-hydroxy-hexa-decanoyl-ACP + NADP+ | cytosol | 1.1.1.100 | SPAR54_RS05625 | -
3HAD15M16: 15-methyl-3-hydroxy-hexa-decanoyl-ACP hydro-lyase | 15-methyl-3-hydroxy-hexa-decanoyl-ACP => 15-methyl-trans-hexa-dec-2-enoyl-ACP + H2O | cytosol | 4.2.1.59 | - | -
EAR15M16x: 15-methyl-trans-hexa-dec-2-enoyl-ACPNAD+ oxidoreductase (A-specific) | 15-methyl-trans-hexa-dec-2-enoyl-ACP + H+ + NADH => 15-methyl-hexa-decanoyl-ACP + NAD+ | cytosol | 1.3.1.9 | - | -
3OAS4M3O6: 4-methyl-3-oxo-hexanoyl-ACPmalonyl-[acyl-carrier-protein] C-acyltransferase (decarboxylating) | 2-methylbutanoyl-ACP,2-methylbutyryl-ACP + H+ + Malonyl-[acyl-carrier protein] => 4-methyl-3-oxo-hexanoyl-ACP + acyl carrier protein + CO2 | cytosol | 2.3.1.41 | SPAR54_RS05605 and unknown gene | -
3OAR4M6: 4-methyl-3-oxo-hexanoyl-ACPNADP+ oxidoreductase | 4-methyl-3-oxo-hexanoyl-ACP + H+ + NADPH <=> 4-methyl-3-hydroxy-hexanoyl-ACP + NADP+ | cytosol | 1.1.1.100 | SPAR54_RS05625 | -
3HAD4M6: 4-methyl-3-hydroxy-hexanoyl-ACP hydro-lyase | 4-methyl-3-hydroxy-hexanoyl-ACP => 4-methyl-trans-hex-2-enoyl-ACP + H2O | cytosol | 4.2.1.59 | - | -
EAR4M6x: 4-methyl-trans-hex-2-enoyl-ACPNAD+ oxidoreductase (A-specific) | 4-methyl-trans-hex-2-enoyl-ACP + H+ + NADH => 4-methyl-hexanoyl-ACP + NAD+ | cytosol | 1.3.1.9 | - | -
3OAS4M6: 4-methyl-hexanoyl-ACPmalonyl-[acyl-carrier-protein] C-acyltransferase (decarboxylating) | 4-methyl-hexanoyl-ACP + H+ + Malonyl-[acyl-carrier protein] => 6-methyl-3-oxo-octanoyl-ACP + acyl carrier protein + CO2 | cytosol | 2.3.1.41 | SPAR54_RS05605 and unknown gene | -
3OAR6M8: 6-methyl-3-oxo-octanoyl-ACPNADP+ oxidoreductase | 6-methyl-3-oxo-octanoyl-ACP + H+ + NADPH <=> 6-methyl-3-hydroxy-octanoyl-ACP + NADP+ | cytosol | 1.1.1.100 | SPAR54_RS05625 | -
3HAD6M8: 6-methyl-3-hydroxy-octanoyl-ACP hydro-lyase | 6-methyl-3-hydroxy-octanoyl-ACP => 6-methyl-trans-oct-2-enoyl-ACP + H2O | cytosol | 4.2.1.59 | - | -
EAR6M8x: 6-methyl-trans-oct-2-enoyl-ACPNAD+ oxidoreductase (A-specific) | 6-methyl-trans-oct-2-enoyl-ACP + H+ + NADH => 6-methyl-octanoyl-ACP + NAD+ | cytosol | 1.3.1.9 | - | -
3OAS6M8: 6-methyl-octanoyl-ACPmalonyl-[acyl-carrier-protein] C-acyltransferase (decarboxylating) | 6-methyl-octanoyl-ACP + H+ + Malonyl-[acyl-carrier protein] => 8-methyl-3-oxo-decanoyl-ACP + acyl carrier protein + CO2 | cytosol | 2.3.1.41 | SPAR54_RS05605 and unknown gene | -
3OAR8M10: 8-methyl-3-oxo-decanoyl-ACPNADP+ oxidoreductase | 8-methyl-3-oxo-decanoyl-ACP + H+ + NADPH <=> 8-methyl-3-hydroxy-decanoyl-ACP + NADP+ | cytosol | 1.1.1.100 | SPAR54_RS05625 | -
3HAD8M10: 8-methyl-3-hydroxy-decanoyl-ACP hydro-lyase | 8-methyl-3-hydroxy-decanoyl-ACP => 8-methyl-trans-dec-2-enoyl-ACP + H2O | cytosol | 4.2.1.59 | - | -
EAR8M10x: 8-methyl-trans-dec-2-enoyl-ACPNAD+ oxidoreductase (A-specific) | 8-methyl-trans-dec-2-enoyl-ACP + H+ + NADH => 8-methyl-decanoyl-ACP + NAD+ | cytosol | 1.3.1.9 | - | -
3OAS8M10: 8-methyl-decanoyl-ACPmalonyl-[acyl-carrier-protein] C-acyltransferase (decarboxylating) | 8-methyl-decanoyl-ACP + H+ + Malonyl-[acyl-carrier protein] => 10-methyl-3-oxo-dodecanoyl-ACP + acyl carrier protein + CO2 | cytosol | 2.3.1.41 | unknown gene and SPAR54_RS05605 | -
3OAR10M12: 10-methyl-3-oxo-dodecanoyl-ACPNADP+ oxidoreductase | 10-methyl-3-oxo-dodecanoyl-ACP + H+ + NADPH <=> 10-methyl-3-hydroxy-dodecanoyl-ACP + NADP+ | cytosol | 1.1.1.100 | SPAR54_RS05625 | -
3HAD10M12: 10-methyl-3-hydroxy-dodecanoyl-ACP hydro-lyase | 10-methyl-3-hydroxy-dodecanoyl-ACP => 10-methyl-trans-dodec-2-enoyl-ACP + H2O | cytosol | 4.2.1.59 | - | -
EAR10M12x: 10-methyl-trans-dodec-2-enoyl-ACPNAD+ oxidoreductase (A-specific) | 10-methyl-trans-dodec-2-enoyl-ACP + H+ + NADH => 10-methyl-dodecanoyl-ACP + NAD+ | cytosol | 1.3.1.9 | - | -
3OAS10M12: 10-methyl-dodecanoyl-ACPmalonyl-[acyl-carrier-protein] C-acyltransferase (decarboxylating) | 10-methyl-dodecanoyl-ACP + H+ + Malonyl-[acyl-carrier protein] => 12-methyl-3-oxo-tetra-decanoyl-ACP + acyl carrier protein + CO2 | cytosol | 2.3.1.41 | SPAR54_RS05605 and unknown gene | -
3OAR12M14: 12-methyl-3-oxo-tetra-decanoyl-ACPNADP+ oxidoreductase | 12-methyl-3-oxo-tetra-decanoyl-ACP + H+ + NADPH <=> 12-methyl-3-hydroxy-tetra-decanoyl-ACP + NADP+ | cytosol | 1.1.1.100 | SPAR54_RS05625 | -
3HAD12M14: 12-methyl-3-hydroxy-tetra-decanoyl-ACP hydro-lyase | 12-methyl-3-hydroxy-tetra-decanoyl-ACP => 12-methyl-trans-tetra-dec-2-enoyl-ACP + H2O | cytosol | 4.2.1.59 | - | -
EAR12M14x: 12-methyl-trans-tetra-dec-2-enoyl-ACPNAD+ oxidoreductase (A-specific) | 12-methyl-trans-tetra-dec-2-enoyl-ACP + H+ + NADH => 12-methyl-tetra-decanoyl-ACP + NAD+ | cytosol | 1.3.1.9 | - | -
3OAS12M14: 12-methyl-tetra-decanoyl-ACPmalonyl-[acyl-carrier-protein] C-acyltransferase (decarboxylating) | 12-methyl-tetra-decanoyl-ACP + H+ + Malonyl-[acyl-carrier protein] => 14-methyl-3-oxo-hexa-decanoyl-ACP + acyl carrier protein + CO2 | cytosol | 2.3.1.41 | SPAR54_RS05605 and unknown gene | -
3OAR14M16: 14-methyl-3-oxo-hexa-decanoyl-ACPNADP+ oxidoreductase | 14-methyl-3-oxo-hexa-decanoyl-ACP + H+ + NADPH <=> 14-methyl-3-hydroxy-hexa-decanoyl-ACP + NADP+ | cytosol | 1.1.1.100 | SPAR54_RS05625 | -
3HAD14M16: 14-methyl-3-hydroxy-hexa-decanoyl-ACP hydro-lyase | 14-methyl-3-hydroxy-hexa-decanoyl-ACP => 14-methyl-trans-hexa-dec-2-enoyl-ACP + H2O | cytosol | 4.2.1.59 | - | -
EAR14M16x: 14-methyl-trans-hexa-dec-2-enoyl-ACPNAD+ oxidoreductase (A-specific) | 14-methyl-trans-hexa-dec-2-enoyl-ACP + H+ + NADH => 14-methyl-hexa-decanoyl-ACP + NAD+ | cytosol | 1.3.1.9 | - | -
3OAS4M5: 4-methyl-pentanoyl-ACPmalonyl-[acyl-carrier-protein] C-acyltransferase (decarboxylating) | 4-methyl-pentanoyl-ACP + H+ + Malonyl-[acyl-carrier protein] => 6-methyl-3-oxo-heptanoyl-ACP + acyl carrier protein + CO2 | cytosol | 2.3.1.41 | SPAR54_RS05605 and unknown gene | -
3OAR6M7: 6-methyl-3-oxo-heptanoyl-ACPNADP+ oxidoreductase | 6-methyl-3-oxo-heptanoyl-ACP + H+ + NADPH <=> 6-methyl-3-hydroxy-heptanoyl-ACP + NADP+ | cytosol | 1.1.1.100 | SPAR54_RS05625 | -
3OAS6M7: 6-methyl-heptanoyl-ACPmalonyl-[acyl-carrier-protein] C-acyltransferase (decarboxylating) | 6-methyl-heptanoyl-ACP + H+ + Malonyl-[acyl-carrier protein] => 8-methyl-3-oxo-nonanoyl-ACP + acyl carrier protein + CO2 | cytosol | 2.3.1.41 | unknown gene and SPAR54_RS05605 | -
3OAR8M9: 8-methyl-3-oxo-nonanoyl-ACPNADP+ oxidoreductase | 8-methyl-3-oxo-nonanoyl-ACP + H+ + NADPH <=> 8-methyl-3-hydroxy-nonanoyl-ACP + NADP+ | cytosol | 1.1.1.100 | SPAR54_RS05625 | -
3OAS8M9: 8-methyl-nonanoyl-ACPmalonyl-[acyl-carrier-protein] C-acyltransferase (decarboxylating) | 8-methyl-nonanoyl-ACP + H+ + Malonyl-[acyl-carrier protein] => 10-methyl-3-oxo-undecanoyl-ACP + acyl carrier protein + CO2 | cytosol | 2.3.1.41 | unknown gene and SPAR54_RS05605 | -
3OAR10M11: 10-methyl-3-oxo-undecanoyl-ACPNADP+ oxidoreductase | 10-methyl-3-oxo-undecanoyl-ACP + H+ + NADPH <=> 10-methyl-3-hydroxy-undecanoyl-ACP + NADP+ | cytosol | 1.1.1.100 | SPAR54_RS05625 | -
KAS14: beta-ketoacyl-ACP synthase | Acetyl-ACP + H+ + Malonyl-[acyl-carrier protein] => acyl carrier protein + Acetoacetyl-ACP + CO2 | cytosol | 2.3.1.41 | SPAR54_RS05605 and unknown gene | -
3OAR40: 3-oxoacyl-[acyl-carrier-protein] reductase (n-C4:0) | Acetoacetyl-ACP + H+ + NADPH <=> (3R)-3-Hydroxyacyl-[acyl-carrier protein] + NADP+ | cytosol | 1.1.1.100 | SPAR54_RS05625 | -
3HAD40: 3-hydroxyacyl-[acyl-carrier-protein] dehydratase (n-C4:0) | (3R)-3-Hydroxyacyl-[acyl-carrier protein] => But-2-enoyl-[acyl-carrier protein] + H2O | cytosol | 4.2.1.59 | - | -
EAR40x: enoyl-[acyl-carrier-protein] reductase (NADH) (n-C4:0) | But-2-enoyl-[acyl-carrier protein] + H+ + NADH => Butyryl-ACP (n-C4:0ACP) + NAD+ | cytosol | 1.3.1.9 | - | -
3OAS60: 3-oxoacyl-[acyl-carrier-protein] synthase (n-C6:0) | Butyryl-ACP (n-C4:0ACP) + H+ + Malonyl-[acyl-carrier protein] => 3-Oxohexanoyl-[acyl-carrier protein] + acyl carrier protein + CO2 | cytosol | 2.3.1.41 | unknown gene and SPAR54_RS05605 | -
3OAR60: 3-oxoacyl-[acyl-carrier-protein] reductase (n-C6:0) | 3-Oxohexanoyl-[acyl-carrier protein] + H+ + NADPH <=> (R)-3-Hydroxyhexanoyl-[acyl-carrier protein] + NADP+ | cytosol | 1.1.1.100 | SPAR54_RS05625 | -
3HAD60: 3-hydroxyacyl-[acyl-carrier-protein] dehydratase (n-C6:0) | (R)-3-Hydroxyhexanoyl-[acyl-carrier protein] => H2O + trans-Hex-2-enoyl-[acyl-carrier protein] | cytosol | 4.2.1.59 | - | -
EAR60x: enoyl-[acyl-carrier-protein] reductase (NADH) (n-C6:0) | H+ + NADH + trans-Hex-2-enoyl-[acyl-carrier protein] => Hexanoyl-ACP (n-C6:0ACP) + NAD+ | cytosol | 1.3.1.9 | - | -
3OAS80: 3-oxoacyl-[acyl-carrier-protein] synthase (n-C8:0) | H+ + Hexanoyl-ACP (n-C6:0ACP) + Malonyl-[acyl-carrier protein] => 3-Oxooctanoyl-[acyl-carrier protein] + acyl carrier protein + CO2 | cytosol | 2.3.1.41 | SPAR54_RS05605 and unknown gene | -
3OAR80: 3-oxoacyl-[acyl-carrier-protein] reductase (n-C8:0) | 3-Oxooctanoyl-[acyl-carrier protein] + H+ + NADPH <=> (R)-3-Hydroxyoctanoyl-[acyl-carrier protein] + NADP+ | cytosol | 1.1.1.100 | SPAR54_RS05625 | -
3HAD80: 3-hydroxyacyl-[acyl-carrier-protein] dehydratase (n-C8:0) | (R)-3-Hydroxyoctanoyl-[acyl-carrier protein] => H2O + trans-Oct-2-enoyl-[acyl-carrier protein] | cytosol | 4.2.1.59 | - | -
EAR80x: enoyl-[acyl-carrier-protein] reductase (NADH) (n-C8:0) | H+ + NADH + trans-Oct-2-enoyl-[acyl-carrier protein] => NAD+ + Octanoyl-ACP (n-C8:0ACP) | cytosol | 1.3.1.9 | - | -
3OAS100: 3-oxoacyl-[acyl-carrier-protein] synthase (n-C10:0) | H+ + Malonyl-[acyl-carrier protein] + Octanoyl-ACP (n-C8:0ACP) => 3-Oxodecanoyl-[acyl-carrier protein] + acyl carrier protein + CO2 | cytosol | 2.3.1.41 | SPAR54_RS05605 and unknown gene | -
3OAR100: 3-oxoacyl-[acyl-carrier-protein] reductase (n-C10:0) | 3-Oxodecanoyl-[acyl-carrier protein] + H+ + NADPH <=> (R)-3-Hydroxydecanoyl-[acyl-carrier protein] + NADP+ | cytosol | 1.1.1.100 | SPAR54_RS05625 | -
3HAD100: 3-hydroxyacyl-[acyl-carrier-protein] dehydratase (n-C10:0) | (R)-3-Hydroxydecanoyl-[acyl-carrier protein] => H2O + trans-Dec-2-enoyl-[acyl-carrier protein] | cytosol | 4.2.1.59 | - | -
EAR100x: enoyl-[acyl-carrier-protein] reductase (NADH) (n-C10:0) | H+ + NADH + trans-Dec-2-enoyl-[acyl-carrier protein] => Decanoyl-ACP (n-C10:0ACP) + NAD+ | cytosol | 1.3.1.9 | - | -
3OAS120: 3-oxoacyl-[acyl-carrier-protein] synthase (n-C12:0) | Decanoyl-ACP (n-C10:0ACP) + H+ + Malonyl-[acyl-carrier protein] => 3-Oxododecanoyl-[acyl-carrier protein] + acyl carrier protein + CO2 | cytosol | 2.3.1.41 | unknown gene and SPAR54_RS05605 | -
3OAR120: 3-oxoacyl-[acyl-carrier-protein] reductase (n-C12:0) | 3-Oxododecanoyl-[acyl-carrier protein] + H+ + NADPH <=> (R)-3-Hydroxydodecanoyl-[acyl-carrier protein] + NADP+ | cytosol | 1.1.1.100 | SPAR54_RS05625 | -
3HAD120: 3-hydroxyacyl-[acyl-carrier-protein] dehydratase (n-C12:0) | (R)-3-Hydroxydodecanoyl-[acyl-carrier protein] => H2O + trans-Dodec-2-enoyl-[acyl-carrier protein] | cytosol | 4.2.1.59 | - | -
EAR120x: enoyl-[acyl-carrier-protein] reductase (NADH) (n-C12:0) | H+ + NADH + trans-Dodec-2-enoyl-[acyl-carrier protein] => Dodecanoyl-ACP (n-C12:0ACP) + NAD+ | cytosol | 1.3.1.9 | - | -
3OAS140: 3-oxoacyl-[acyl-carrier-protein] synthase (n-C14:0) | Dodecanoyl-ACP (n-C12:0ACP) + H+ + Malonyl-[acyl-carrier protein] => 3-Oxotetradecanoyl-[acyl-carrier protein] + acyl carrier protein + CO2 | cytosol | 2.3.1.41 | unknown gene and SPAR54_RS05605 | -
3OAR140: 3-oxoacyl-[acyl-carrier-protein] reductase (n-C14:0) | 3-Oxotetradecanoyl-[acyl-carrier protein] + H+ + NADPH <=> (R)-3-Hydroxytetradecanoyl-[acyl-carrier protein] + NADP+ | cytosol | 1.1.1.100 | SPAR54_RS05625 | -
3HAD140: 3-hydroxyacyl-[acyl-carrier-protein] dehydratase (n-C14:0) | (R)-3-Hydroxytetradecanoyl-[acyl-carrier protein] => H2O + trans-Tetradec-2-enoyl-[acyl-carrier protein] | cytosol | 4.2.1.59 | - | -
EAR140x: enoyl-[acyl-carrier-protein] reductase (NADH) (n-C14:0) | H+ + NADH + trans-Tetradec-2-enoyl-[acyl-carrier protein] => Myristoyl-ACP (n-C14:0ACP) + NAD+ | cytosol | 1.3.1.9 | - | -
3OAS160: 3-oxoacyl-[acyl-carrier-protein] synthase (n-C16:0) | H+ + Malonyl-[acyl-carrier protein] + Myristoyl-ACP (n-C14:0ACP) => 3-Oxohexadecanoyl-[acyl-carrier protein] + acyl carrier protein + CO2 | cytosol | 2.3.1.41 | SPAR54_RS05605 and unknown gene | -
3OAR160: 3-oxoacyl-[acyl-carrier-protein] reductase (n-C16:0) | 3-Oxohexadecanoyl-[acyl-carrier protein] + H+ + NADPH <=> R-3-hydroxypalmitoyl-[acyl-carrier protein] + NADP+ | cytosol | 1.1.1.100 | SPAR54_RS05625 | -
3HAD160: 3-hydroxyacyl-[acyl-carrier-protein] dehydratase (n-C16:0) | R-3-hydroxypalmitoyl-[acyl-carrier protein] => H2O + trans-Hexadec-2-enoyl-[acyl-carrier protein] | cytosol | 4.2.1.59 | - | -
EAR160x: enoyl-[acyl-carrier-protein] reductase (NADH) (n-C16:0) | H+ + NADH + trans-Hexadec-2-enoyl-[acyl-carrier protein] => NAD+ + Palmitoyl-ACP (n-C16:0ACP) | cytosol | 1.3.1.9 | - | -
3OAS180: 3-oxoacyl-[acyl-carrier-protein] synthase (n-C18:0) | H+ + Malonyl-[acyl-carrier protein] + Palmitoyl-ACP (n-C16:0ACP) => 3-Oxooctadecanoyl-[acyl-carrier protein] + acyl carrier protein + CO2 | cytosol | 2.3.1.41 | SPAR54_RS05605 and unknown gene | -
3OAR180: 3-oxoacyl-[acyl-carrier-protein] reductase (n-C18:0) | 3-Oxooctadecanoyl-[acyl-carrier protein] + H+ + NADPH <=> (R)-3-Hydroxyoctadecanoyl-[acyl-carrier protein] + NADP+ | cytosol | 1.1.1.100 | SPAR54_RS05625 | -
3HAD180: 3-hydroxyacyl-[acyl-carrier-protein] dehydratase (n-C18:0) | (R)-3-Hydroxyoctadecanoyl-[acyl-carrier protein] => H2O + trans-octadec-2-enoyl-[acyl-carrier protein] | cytosol | 4.2.1.59 | - | -
EAR180x: enoyl-[acyl-carrier-protein] reductase (NADH) (n-C18:0) | H+ + NADH + trans-octadec-2-enoyl-[acyl-carrier protein] => NAD+ + Octadecanoyl-ACP (n-C18:0ACP) | cytosol | 1.3.1.9 | - | -